# Cardiolipin Biosynthesis CL(i-13:0/18:0/i-18:0/i-24:0) (SMP0697997)

Organism: Rattus norvegicus
Category: Metabolite Pathway / Metabolic
Propagated by homology from SMP0240143

## Summary
Cardiolipin (CL) is an important component of the inner mitochondrial membrane where it constitutes about 20% of the total lipid composition. It is essential for the optimal function of numerous enzymes that are involved in mitochondrial energy metabolism (Wikipedia). Cardiolipin biosynthesis occurs mainly in the mitochondria, but there also exists an alternative synthesis route for CDP-diacylglycerol that takes place in the endoplasmic reticulum. This second route may supplement this pathway. All membrane-localized enzymes are coloured dark green in the image. First, dihydroxyacetone phosphate (or glycerone phosphate) from glycolysis is used by the cytosolic enzyme glycerol-3-phosphate dehydrogenase [NAD(+)] to synthesize sn-glycerol 3-phosphate. Second, the mitochondrial outer membrane enzyme glycerol-3-phosphate acyltransferase esterifies an acyl-group to the sn-1 position of sn-glycerol 3-phosphate to form 1-acyl-sn-glycerol 3-phosphate (lysophosphatidic acid or LPA). Third, the enzyme 1-acyl-sn-glycerol-3-phosphate acyltransferase converts LPA into phosphatidic acid (PA or 1,2-diacyl-sn-glycerol 3-phosphate) by esterifying an acyl-group to the sn-2 position of the glycerol backbone. PA is then transferred to the inner mitochondrial membrane to continue cardiolipin synthesis. Fourth, magnesium-dependent phosphatidate cytidylyltransferase catalyzes the conversion of PA into CDP-diacylglycerol. Fifth, CDP-diacylglycerol--glycerol-3-phosphate 3-phosphatidyltransferase synthesizes phosphatidylglycerophosphate (PGP). Sixth, phosphatidylglycerophosphatase and protein-tyrosine phosphatase dephosphorylates PGP to form phosphatidylglycerol (PG). Last, cardiolipin synthase catalyzes the synthesis of cardiolipin by transferring a phosphatidyl group from a second CDP-diacylglycerol to PG. It requires a divalent metal cation cofactor.

## References
PMID 15057822, PMID 22673903, PMID 15489334, PMID 15632090